One subsystem of ZS_bin_16_pep (JianfengLiu1/Biohydrogen_GEMs_iMeta), a genome-scale metabolic model of an organism or community that the file does not name: 4 reactions.
The model file names no subsystems; reactions are grouped by the subsystem or pathway that their identifiers have in BiGG, VMH, KEGG or MetaCyc, so a group may be only a fragment of its pathway.

1. 3R  3 Hydroxyacyl CoANADP oxidoreductase
   3 oxo 4Z decenoyl CoA + H+ + NADPH ⇌ 3 Hydroxy 4Z decenoyl CoA + NADP+  (cytosol)

2. 3 hydroxyacyl Coa dehydratase   R  3 hydroxy  4Z  decenyl CoA
   3 Hydroxy 4Z decenoyl CoA ⇌ 2 trans 4 cis decadienoyl CoA + H2O  (cytosol)

3. R  Hydroxyacyl CoANADP oxidoreductase
   3 Oxo 6 acetylthiohexanoyl CoA + H+ + NADPH ⇌ 3 Hydroxy 6 acetylthiohexanoyl CoA + NADP+  (cytosol)

4. 3 hydroxyacyl Coa dehydratase   3R  3 hydroxy 6 acetylthiohexanoyl CoA
   3 Hydroxy 6 acetylthiohexanoyl CoA ⇌ 6 acetylthiohex 2 enoyl CoA + H2O  (cytosol)

Subsystem: PHAs Metabolism